Glutathione metabolism in Bacteroides xylanisolvens (metagenomic species pangenome msp_0021)
Subsystem of Gut microbiome atlas model msp_0021, a genome-scale metabolic model of Bacteroides xylanisolvens (metagenomic species pangenome msp_0021). It holds 9 reactions.
The model file names no subsystems; reactions are grouped by the subsystem or pathway that their identifiers have in BiGG, VMH, KEGG or MetaCyc, so a group may be only a fragment of its pathway.

reaction | equation | compartment | EC | gene rule | PMID
rxn00086: glutathione:NADP+ oxidoreductase | NADPH + H+ + Oxidized glutathione → NADP + 2 GSH | cytosol | 1.6.4.2, 1.8.1.7 | - | -
rxn00350: glutathione hydralase (periplasmic) | H2O + GSH ⇌ L-Glutamate + Cys-Gly | cytosol | 2.3.2.2, 3.4.11.4 | - | -
rxn00646: L-Glutamate:L-cysteine gamma-ligase (ADP-forming) | ATP + L-Glutamate + L-Cysteine → ADP + Phosphate + H+ + gamma-Glutamylcysteine | cytosol | 6.3.2.2 | - | -
rxn00650: membrane alanyl aminopeptidase | H2O + Cys-Gly ⇌ Glycine + L-Cysteine | cytosol | 3.4.11.2, 3.4.11.1, 3.4.11.23, 3.4.13.3 | - | -
rxn00198: Isocitrate:NADP+ oxidoreductase (decarboxylating) | NADP + Isocitrate → NADPH + CO2 + 2-Oxoglutarate | cytosol | 1.1.1.42 | - | -
rxn06626: Acetyl-CoA:S-substituted L-cysteine N-acetyltransferase | Acetyl-CoA + R-S-Alanine → CoA + Mercapturic acid | cytosol | 2.3.1.80 | - | -
rxn12049: S-adenosylmethioninamine:cadaverine 3-aminopropyltransferase | S-Adenosylmethioninamine + Cadaverine → H+ + 5-Methylthioadenosine + Aminopropylcadaverine | cytosol | 2.5.1.16 | - | -
rxn12053: 2'-deoxyribonucleoside-diphosphate:tryparedoxin-disulfide | H2O + 2'-Deoxyribonucleoside diphosphate + Tryparedoxin disulfide → 2 H+ + Ribonucleoside diphosphate + Tryparedoxin | cytosol | 1.17.4.1 | - | -
rxn12054: 2'-deoxyribonucleoside-diphosphate:trypanothione-disulfide | TSH + Ribonucleoside diphosphate → H2O + TSST + 2'-Deoxyribonucleoside diphosphate | cytosol | 1.17.4.1 | - | -